A KEGG organism pathway
Organism: Tropheryma whipplei TW08/27 (Prokaryotes > Bacteria > Actinomycetota > Tropheryma) (part 1 of 2)
Derived from the reference map by orthology, which does not show that the pathway is active here.

[Reaction sequence 1]
1. Pyruvate <=> (S)-2-Acetolactate. (S)-2-Acetolactate + CO2 <=> 2 Pyruvate (R00226, EC 2.2.1.6). Catalysed by acetolactate synthase I/II/III large subunit: ilvB (TW567); acetolactate synthase I/III small subunit: ilvN (TW566).
2. (S)-2-Acetolactate <=> 3-Hydroxy-3-methyl-2-oxobutanoic acid (R05071, EC 1.1.1.86). Catalysed by ketol-acid reductoisomerase: ilvC (TW565).
3. 3-Hydroxy-3-methyl-2-oxobutanoic acid <=> (R)-2,3-Dihydroxy-3-methylbutanoate. (R)-2,3-Dihydroxy-3-methylbutanoate + NADP+ <=> 3-Hydroxy-3-methyl-2-oxobutanoic acid + NADPH + H+ (R04440, EC 1.1.1.86). Catalysed by ketol-acid reductoisomerase: ilvC.
- Alternative to steps 2-3: (S)-2-Acetolactate => (R)-2,3-Dihydroxy-3-methylbutanoate. (R)-2,3-Dihydroxy-3-methylbutanoate + NADP+ <=> (S)-2-Acetolactate + NADPH + H+ (R04439, EC 1.1.1.86). Catalysed by ketol-acid reductoisomerase: ilvC.
4. (R)-2,3-Dihydroxy-3-methylbutanoate <=> 3-Methyl-2-oxobutanoic acid. (R)-2,3-Dihydroxy-3-methylbutanoate <=> 3-Methyl-2-oxobutanoic acid + H2O (R04441, EC 4.2.1.9). Catalysed by dihydroxy-acid dehydratase: ilvD (TW568).
5. 3-Methyl-2-oxobutanoic acid <=> L-Valine. L-Valine + 2-Oxoglutarate <=> 3-Methyl-2-oxobutanoic acid + L-Glutamate (R01214, EC 2.6.1.42). Catalysed by branched-chain amino acid aminotransferase: ilvE (TW564).
6. New starting compound: 2-Oxobutanoate <=> (S)-2-Aceto-2-hydroxybutanoate. Pyruvate + 2-Oxobutanoate <=> (S)-2-Aceto-2-hydroxybutanoate + CO2 (R08648, EC 2.2.1.6). Catalysed by acetolactate synthase I/II/III large subunit: ilvB; acetolactate synthase I/III small subunit: ilvN.
7. (S)-2-Aceto-2-hydroxybutanoate <=> (R)-3-Hydroxy-3-methyl-2-oxopentanoate (R05069, EC 1.1.1.86). Catalysed by ketol-acid reductoisomerase: ilvC.
8. (R)-3-Hydroxy-3-methyl-2-oxopentanoate <=> (R)-2,3-Dihydroxy-3-methylpentanoate. (R)-2,3-Dihydroxy-3-methylpentanoate + NADP+ <=> (R)-3-Hydroxy-3-methyl-2-oxopentanoate + NADPH + H+ (R05068, EC 1.1.1.86). Catalysed by ketol-acid reductoisomerase: ilvC.
9. (R)-2,3-Dihydroxy-3-methylpentanoate <=> (S)-3-Methyl-2-oxopentanoic acid. (R)-2,3-Dihydroxy-3-methylpentanoate <=> (S)-3-Methyl-2-oxopentanoic acid + H2O (R05070, EC 4.2.1.9). Catalysed by dihydroxy-acid dehydratase: ilvD.
10. (S)-3-Methyl-2-oxopentanoic acid <=> L-Isoleucine. L-Isoleucine + 2-Oxoglutarate <=> (S)-3-Methyl-2-oxopentanoic acid + L-Glutamate (R02199, EC 2.6.1.42). Catalysed by branched-chain amino acid aminotransferase: ilvE.

[Reaction sequence 2]
1. L-Aspartate <=> 4-Phospho-L-aspartate. ATP + L-Aspartate <=> ADP + 4-Phospho-L-aspartate (R00480, EC 2.7.2.4). Catalysed by aspartate kinase: lysC (TW725).
2. 4-Phospho-L-aspartate <=> L-Aspartate 4-semialdehyde. L-Aspartate 4-semialdehyde + Orthophosphate + NADP+ <=> 4-Phospho-L-aspartate + NADPH + H+ (R02291, EC 1.2.1.11). Catalysed by aspartate-semialdehyde dehydrogenase: asd (TW724).
3. L-Aspartate 4-semialdehyde <=> L-Homoserine. L-Homoserine + NAD+ <=> L-Aspartate 4-semialdehyde + NADH + H+ (R01773, EC 1.1.1.3). Catalysed by homoserine dehydrogenase: hom (TW329). Alternatively: L-Homoserine + NADP+ <=> L-Aspartate 4-semialdehyde + NADPH + H+ (R01775, EC 1.1.1.3). Catalysed by homoserine dehydrogenase: hom.
4. L-Homoserine <=> O-Phospho-L-homoserine. ATP + L-Homoserine <=> ADP + O-Phospho-L-homoserine (R01771, EC 2.7.1.39). Catalysed by homoserine kinase: thrB (TW331).
5. O-Phospho-L-homoserine <=> L-Threonine. O-Phospho-L-homoserine + H2O <=> L-Threonine + Orthophosphate (R01466, EC 4.2.3.1). Catalysed by threonine synthase: thrC (TW330).

[Reaction sequence 3]
1. D-Glucose 1-phosphate <=> dTDP-glucose. dTTP + D-Glucose 1-phosphate <=> Diphosphate + dTDP-glucose (R02328, EC 2.7.7.24). Catalysed by glucose-1-phosphate thymidylyltransferase: TW036.
2. dTDP-glucose <=> dTDP-4-oxo-6-deoxy-D-glucose. dTDP-glucose <=> dTDP-4-oxo-6-deoxy-D-glucose + H2O (R06513, EC 4.2.1.46). Catalysed by dTDP-glucose 4,6-dehydratase: TW033.
3. dTDP-4-oxo-6-deoxy-D-glucose <=> dTDP-4-dehydro-beta-L-rhamnose (R06514, EC 5.1.3.13). Catalysed by dTDP-4-dehydrorhamnose 3,5-epimerase: TW035.
4. dTDP-4-dehydro-beta-L-rhamnose <=> dTDP-L-rhamnose. dTDP-L-rhamnose + NADP+ <=> dTDP-4-dehydro-beta-L-rhamnose + NADPH + H+ (R02777, EC 1.1.1.133). Catalysed by dTDP-4-dehydrorhamnose reductase: TW032.

[Reaction sequence 4 (genes listed for only part of it)]
1. GTP <=> 2,5-Diamino-6-(5-phospho-D-ribosylamino)pyrimidin-4(3H)-one. GTP + 4 H2O <=> Formate + 2,5-Diamino-6-(5-phospho-D-ribosylamino)pyrimidin-4(3H)-one + 2 Orthophosphate (R00425, EC 3.5.4.25). Catalysed by GTP cyclohydrolase II: ribA (TW709).
2. 2,5-Diamino-6-(5-phospho-D-ribosylamino)pyrimidin-4(3H)-one <=> 5-Amino-6-(5'-phosphoribosylamino)uracil. 2,5-Diamino-6-(5-phospho-D-ribosylamino)pyrimidin-4(3H)-one + H2O <=> 5-Amino-6-(5'-phosphoribosylamino)uracil + Ammonia (R03459, EC 3.5.4.26). Catalysed by diaminohydroxyphosphoribosylaminopyrimidine deaminase / 5-amino-6-(5-phosphoribosylamino)uracil reductase: ribD (TW706).
3. 5-Amino-6-(5'-phosphoribosylamino)uracil <=> 5-Amino-6-(5'-phospho-D-ribitylamino)uracil. 5-Amino-6-(5'-phospho-D-ribitylamino)uracil + NADP+ <=> 5-Amino-6-(5'-phosphoribosylamino)uracil + NADPH + H+ (R03458, EC 1.1.1.193). Catalysed by diaminohydroxyphosphoribosylaminopyrimidine deaminase / 5-amino-6-(5-phosphoribosylamino)uracil reductase: ribD.
4. 5-Amino-6-(5'-phospho-D-ribitylamino)uracil <=> 5-Amino-6-(1-D-ribitylamino)uracil. Reaction R07280. No gene is listed for this step.
5. New starting compound: D-Ribulose 5-phosphate <=> L-3,4-Dihydroxybutan-2-one 4-phosphate. D-Ribulose 5-phosphate <=> L-3,4-Dihydroxybutan-2-one 4-phosphate + Formate (R07281, EC 4.1.99.12). Catalysed by 3,4-dihydroxy 2-butanone 4-phosphate synthase: ribB (TW708).
6. 5-Amino-6-(1-D-ribitylamino)uracil + L-3,4-Dihydroxybutan-2-one 4-phosphate <=> 6,7-Dimethyl-8-(D-ribityl)lumazine. 5-Amino-6-(1-D-ribitylamino)uracil + L-3,4-Dihydroxybutan-2-one 4-phosphate <=> 6,7-Dimethyl-8-(D-ribityl)lumazine + 2 H2O + Orthophosphate (R04457, EC 2.5.1.78). Catalysed by 6,7-dimethyl-8-ribityllumazine synthase: ribH (TW710).
7. 6,7-Dimethyl-8-(D-ribityl)lumazine <=> Riboflavin. 2 6,7-Dimethyl-8-(D-ribityl)lumazine <=> Riboflavin + 5-Amino-6-(1-D-ribitylamino)uracil (R00066, EC 2.5.1.9). Catalysed by riboflavin synthase: ribE (TW707).
8. Riboflavin <=> FMN. ATP + Riboflavin <=> ADP + FMN (R00549, EC 2.7.1.26). Catalysed by riboflavin kinase / FMN adenylyltransferase: ribF (TW180).
9. FMN <=> FAD. ATP + FMN <=> Diphosphate + FAD (R00161, EC 2.7.7.2). Catalysed by riboflavin kinase / FMN adenylyltransferase: ribF.

[Reaction sequence 5 (genes listed for only part of it)]
1. L-Glutamate <=> L-Glutamyl-tRNA(Glu). tRNA(Glu) + L-Glutamate + ATP <=> L-Glutamyl-tRNA(Glu) + Diphosphate + AMP (R05578, EC 6.1.1.17). Catalysed by glutamyl-tRNA synthetase: gltX (TW563).
2. L-Glutamyl-tRNA(Glu) <=> (S)-4-Amino-5-oxopentanoate. L-Glutamyl-tRNA(Glu) + NADPH + H+ <=> (S)-4-Amino-5-oxopentanoate + tRNA(Glu) + NADP+ (R04109, EC 1.2.1.70). Catalysed by glutamyl-tRNA reductase: hemA (TW750).
3. (S)-4-Amino-5-oxopentanoate <=> 5-Aminolevulinate. 5-Aminolevulinate <=> (S)-4-Amino-5-oxopentanoate (R02272, EC 5.4.3.8). Catalysed by glutamate-1-semialdehyde 2,1-aminomutase: hemL (TW743).
4. 5-Aminolevulinate <=> Porphobilinogen. 2 5-Aminolevulinate <=> Porphobilinogen + 2 H2O (R00036, EC 4.2.1.24). Catalysed by porphobilinogen synthase: hemB (TW744).
5. Porphobilinogen <=> Hydroxymethylbilane. 4 Porphobilinogen + H2O <=> Hydroxymethylbilane + 4 Ammonia (R00084, EC 2.5.1.61). Catalysed by hydroxymethylbilane synthase: hemC (TW746).
6. Hydroxymethylbilane <=> Uroporphyrinogen III. Hydroxymethylbilane <=> Uroporphyrinogen III + H2O (R03165, EC 4.2.1.75). Catalysed by uroporphyrinogen-III synthase: TW745.
7. Uroporphyrinogen III <=> Coproporphyrinogen III. Uroporphyrinogen III <=> Coproporphyrinogen III + 4 CO2 (R03197, EC 4.1.1.37). Catalysed by uroporphyrinogen decarboxylase: hemE (TW749).
8. Coproporphyrinogen III <=> Protoporphyrinogen IX. Reaction R03220 or R06895. No gene is listed for this step.
9. Protoporphyrinogen IX => Protoporphyrin. Reaction R03222 or R09489 or R12605. No gene is listed for this step.
10. Protoporphyrin <=> Heme. Protoporphyrin + Fe2+ <=> Heme + 2 H+ (R00310, EC 4.98.1.1). Catalysed by protoporphyrin/coproporphyrin ferrochelatase: hemH (TW747).

[Reaction sequence 6 (genes listed for only part of it)]
1. D-Glyceraldehyde 3-phosphate + Pyruvate <=> 1-Deoxy-D-xylulose 5-phosphate. Pyruvate + D-Glyceraldehyde 3-phosphate <=> 1-Deoxy-D-xylulose 5-phosphate + CO2 (R05636, EC 2.2.1.7). Catalysed by 1-deoxy-D-xylulose-5-phosphate synthase: Dxs (TW280).
2. 1-Deoxy-D-xylulose 5-phosphate <=> 2-C-Methyl-D-erythritol 4-phosphate. 2-C-Methyl-D-erythritol 4-phosphate + NADP+ <=> 1-Deoxy-D-xylulose 5-phosphate + NADPH + H+ (R05688, EC 1.1.1.267). Catalysed by 1-deoxy-D-xylulose-5-phosphate reductoisomerase: dxr (TW099).
3. 2-C-Methyl-D-erythritol 4-phosphate <=> 4-(Cytidine 5'-diphospho)-2-C-methyl-D-erythritol. 2-C-Methyl-D-erythritol 4-phosphate + CTP <=> 4-(Cytidine 5'-diphospho)-2-C-methyl-D-erythritol + Diphosphate (R05633, EC 2.7.7.60). Catalysed by 2-C-methyl-D-erythritol 4-phosphate cytidylyltransferase / 2-C-methyl-D-erythritol 2,4-cyclodiphosphate synthase: TW422.
4. 4-(Cytidine 5'-diphospho)-2-C-methyl-D-erythritol <=> 2-Phospho-4-(cytidine 5'-diphospho)-2-C-methyl-D-erythritol. 4-(Cytidine 5'-diphospho)-2-C-methyl-D-erythritol + ATP <=> 2-Phospho-4-(cytidine 5'-diphospho)-2-C-methyl-D-erythritol + ADP (R05634, EC 2.7.1.148). Catalysed by 4-diphosphocytidyl-2-C-methyl-D-erythritol kinase: ispE (TW159).
5. 2-Phospho-4-(cytidine 5'-diphospho)-2-C-methyl-D-erythritol <=> 2-C-Methyl-D-erythritol 2,4-cyclodiphosphate. 2-Phospho-4-(cytidine 5'-diphospho)-2-C-methyl-D-erythritol <=> 2-C-Methyl-D-erythritol 2,4-cyclodiphosphate + CMP (R05637, EC 4.6.1.12). Catalysed by 2-C-methyl-D-erythritol 4-phosphate cytidylyltransferase / 2-C-methyl-D-erythritol 2,4-cyclodiphosphate synthase: TW422.
6. 2-C-Methyl-D-erythritol 2,4-cyclodiphosphate <=> 1-Hydroxy-2-methyl-2-butenyl 4-diphosphate. 2-C-Methyl-D-erythritol 2,4-cyclodiphosphate + 2 Reduced ferredoxin <=> 1-Hydroxy-2-methyl-2-butenyl 4-diphosphate + H2O + 2 Oxidized ferredoxin (R08689, EC 1.17.7.1). Catalysed by (E)-4-hydroxy-3-methylbut-2-enyl-diphosphate synthase: ispG (TW586). Alternatively: 1-Hydroxy-2-methyl-2-butenyl 4-diphosphate + H2O + Oxidized flavodoxin <=> 2-C-Methyl-D-erythritol 2,4-cyclodiphosphate + Reduced flavodoxin (R10859, EC 1.17.7.3). Catalysed by (E)-4-hydroxy-3-methylbut-2-enyl-diphosphate synthase: ispG.
7. 1-Hydroxy-2-methyl-2-butenyl 4-diphosphate <=> Isopentenyl diphosphate. 1-Hydroxy-2-methyl-2-butenyl 4-diphosphate + 2 Reduced ferredoxin + 2 H+ <=> Isopentenyl diphosphate + 2 Oxidized ferredoxin + H2O (R05884, EC 1.17.7.4). Catalysed by 4-hydroxy-3-methylbut-2-en-1-yl diphosphate reductase: ispH (TW664).
8. Isopentenyl diphosphate <=> Dimethylallyl diphosphate. Reaction R01123. No gene is listed for this step.

[Reaction sequence 7 (genes listed for only part of it)]
1. Chorismate <=> Isochorismate (R01717, EC 5.4.4.2). Catalysed by menaquinone-specific isochorismate synthase: TW062.
2. Isochorismate <=> 2-Succinyl-5-enolpyruvyl-6-hydroxy-3-cyclohexene-1-carboxylate. Isochorismate + 2-Oxoglutarate <=> 2-Succinyl-5-enolpyruvyl-6-hydroxy-3-cyclohexene-1-carboxylate + CO2 (R08165, EC 2.2.1.9). Catalysed by 2-succinyl-5-enolpyruvyl-6-hydroxy-3-cyclohexene-1-carboxylate synthase: menD (TW078).
3. 2-Succinyl-5-enolpyruvyl-6-hydroxy-3-cyclohexene-1-carboxylate <=> (1R,6R)-6-Hydroxy-2-succinylcyclohexa-2,4-diene-1-carboxylate. Reaction R08166. No gene is listed for this step.
4. (1R,6R)-6-Hydroxy-2-succinylcyclohexa-2,4-diene-1-carboxylate <=> 2-Succinylbenzoate. 2-Succinylbenzoate + H2O <=> (1R,6R)-6-Hydroxy-2-succinylcyclohexa-2,4-diene-1-carboxylate (R04031, EC 4.2.1.113). Catalysed by o-succinylbenzoate synthase: TW751.
5. 2-Succinylbenzoate <=> 2-Succinylbenzoyl-CoA. ATP + 2-Succinylbenzoate + CoA <=> AMP + Diphosphate + 2-Succinylbenzoyl-CoA (R04030, EC 6.2.1.26). Catalysed by o-succinylbenzoate---CoA ligase: menE (TW121).
6. 2-Succinylbenzoyl-CoA <=> 1,4-Dihydroxy-2-naphthoyl-CoA. 2-Succinylbenzoyl-CoA <=> 1,4-Dihydroxy-2-naphthoyl-CoA + H2O (R07263, EC 4.1.3.36). Catalysed by naphthoate synthase: menB (TW120).
7. 1,4-Dihydroxy-2-naphthoyl-CoA <=> 1,4-Dihydroxy-2-naphthoate. Reaction R07262. No gene is listed for this step.
8. 1,4-Dihydroxy-2-naphthoate + all-trans-Polyprenyl diphosphate <=> Demethylmenaquinol. all-trans-Polyprenyl diphosphate + 1,4-Dihydroxy-2-naphthoate <=> Demethylmenaquinol + Diphosphate + CO2 (R10757, EC 2.5.1.74). Catalysed by 1,4-dihydroxy-2-naphthoate polyprenyltransferase: menA (TW080).
9. Demethylmenaquinol <=> Menaquinol. Demethylmenaquinol + S-Adenosyl-L-methionine <=> Menaquinol + S-Adenosyl-L-homocysteine (R09736, EC 2.1.1.163). Catalysed by demethylmenaquinone methyltransferase / 2-methoxy-6-polyprenyl-1,4-benzoquinol methylase: TW063.

[Reaction sequence 8 (genes listed for only part of it)]
1. Phosphoenolpyruvate + D-Erythrose 4-phosphate <=> 2-Dehydro-3-deoxy-D-arabino-heptonate 7-phosphate. Phosphoenolpyruvate + D-Erythrose 4-phosphate + H2O <=> 2-Dehydro-3-deoxy-D-arabino-heptonate 7-phosphate + Orthophosphate (R01826, EC 2.5.1.54). Catalysed by 3-deoxy-7-phosphoheptulonate synthase: aroH (TW556).
2. 2-Dehydro-3-deoxy-D-arabino-heptonate 7-phosphate <=> 3-Dehydroquinate. 2-Dehydro-3-deoxy-D-arabino-heptonate 7-phosphate <=> 3-Dehydroquinate + Orthophosphate (R03083, EC 4.2.3.4). Catalysed by 3-dehydroquinate synthase: aroB (TW399).
3. 3-Dehydroquinate <=> 3-Dehydroshikimate. 3-Dehydroquinate <=> 3-Dehydroshikimate + H2O (R03084, EC 4.2.1.10). Catalysed by 3-dehydroquinate dehydratase II: aroQ (TW400).
4. 3-Dehydroshikimate <=> Shikimate. Reaction R02413. No gene is listed for this step.
5. Shikimate <=> Shikimate 3-phosphate. ATP + Shikimate <=> ADP + Shikimate 3-phosphate (R02412, EC 2.7.1.71). Catalysed by shikimate kinase: aroK (TW398).
6. Shikimate 3-phosphate <=> 5-O-(1-Carboxyvinyl)-3-phosphoshikimate. Phosphoenolpyruvate + Shikimate 3-phosphate <=> Orthophosphate + 5-O-(1-Carboxyvinyl)-3-phosphoshikimate (R03460, EC 2.5.1.19). Catalysed by 3-phosphoshikimate 1-carboxyvinyltransferase: aroA (TW194).
7. 5-O-(1-Carboxyvinyl)-3-phosphoshikimate <=> Chorismate. 5-O-(1-Carboxyvinyl)-3-phosphoshikimate <=> Chorismate + Orthophosphate (R01714, EC 4.2.3.5). Catalysed by chorismate synthase: aroC (TW397).

[Reaction sequence 9]
1. Dimethylallyl diphosphate + Isopentenyl diphosphate <=> Geranyl diphosphate. Dimethylallyl diphosphate + Isopentenyl diphosphate <=> Diphosphate + Geranyl diphosphate (R01658, EC 2.5.1.1). Catalysed by geranylgeranyl diphosphate synthase, type I: TW554.
2. Geranyl diphosphate + Isopentenyl diphosphate <=> trans,trans-Farnesyl diphosphate. Geranyl diphosphate + Isopentenyl diphosphate <=> Diphosphate + trans,trans-Farnesyl diphosphate (R02003, EC 2.5.1.10). Catalysed by geranylgeranyl diphosphate synthase, type I: TW554.
3. trans,trans-Farnesyl diphosphate + Isopentenyl diphosphate <=> Geranylgeranyl diphosphate. trans,trans-Farnesyl diphosphate + Isopentenyl diphosphate <=> Diphosphate + Geranylgeranyl diphosphate (R02061, EC 2.5.1.29). Catalysed by geranylgeranyl diphosphate synthase, type I: TW554.

[Reaction sequence 10 (genes listed for only part of it)]
1. L-Valine <=> 3-Methyl-2-oxobutanoic acid. Reaction R01214 (ilvE), as in step 5 of reaction sequence 1.
2. 3-Methyl-2-oxobutanoic acid <=> 2-Dehydropantoate. 5,10-Methylenetetrahydrofolate + 3-Methyl-2-oxobutanoic acid + H2O <=> Tetrahydrofolate + 2-Dehydropantoate (R01226, EC 2.1.2.11). Catalysed by 3-methyl-2-oxobutanoate hydroxymethyltransferase: panB (TW510).
3. 2-Dehydropantoate <=> (R)-Pantoate. Reaction R02472. No gene is listed for this step.
4. New starting compound: L-Aspartate <=> beta-Alanine. Reaction R00489. No gene is listed for this step.
5. (R)-Pantoate + beta-Alanine <=> Pantothenate. ATP + (R)-Pantoate + beta-Alanine <=> AMP + Diphosphate + Pantothenate (R02473, EC 6.3.2.1). Catalysed by pantoate--beta-alanine ligase: panC (TW073).

[Further reactions]
- 2-Phosphoglycolate <=> Glycolate. 2-Phosphoglycolate + H2O <=> Glycolate + Orthophosphate (R01334, EC 3.1.3.18). Catalysed by phosphoglycolate phosphatase: TW782.
- Glycine <=> L-Serine. 5,10-Methylenetetrahydrofolate + Glycine + H2O <=> Tetrahydrofolate + L-Serine (R00945, EC 2.1.2.1). Catalysed by glycine hydroxymethyltransferase: glyA (TW655).
- Glycine <=> Ammonia. Glycine + Tetrahydrofolate + NAD+ <=> 5,10-Methylenetetrahydrofolate + Ammonia + CO2 + NADH + H+ (R01221, EC 1.4.1.27). Catalysed by glycine cleavage system P protein (glycine dehydrogenase): gcvP (TW144); dihydrolipoyl dehydrogenase: acoL (TW260); glycine cleavage system T protein (aminomethyltransferase): gcvT (TW659); glycine cleavage system H protein: gcvH (TW658).
- 2-Methoxy-6-all-trans-polyprenyl-1,4-benzoquinol <=> 5-Methoxy-2-methyl-3-(all-trans-polyprenyl)benzene-1,4-diol. S-Adenosyl-L-methionine + 2-Methoxy-6-all-trans-polyprenyl-1,4-benzoquinol <=> S-Adenosyl-L-homocysteine + 5-Methoxy-2-methyl-3-(all-trans-polyprenyl)benzene-1,4-diol (R09737, EC 2.1.1.201). Catalysed by demethylmenaquinone methyltransferase / 2-methoxy-6-polyprenyl-1,4-benzoquinol methylase: TW063.
- D-Fructose 6-phosphate <=> D-Mannose 6-phosphate. D-Mannose 6-phosphate <=> D-Fructose 6-phosphate (R00772, EC 5.3.1.8). Catalysed by mannose-6-phosphate isomerase: manA (TW133).
- D-Mannose 6-phosphate <=> D-Mannose 1-phosphate (R01818, EC 5.4.2.8). Catalysed by phosphomannomutase: TW017, manB (TW137).
- D-Mannose 1-phosphate <=> GDP-mannose. GTP + D-Mannose 1-phosphate <=> Diphosphate + GDP-mannose (R00885, EC 2.7.7.13). Catalysed by mannose-1-phosphate guanylyltransferase: TW414.
- Anthraniloyl-CoA <=> 2-Methylquinolin-4-ol. Anthraniloyl-CoA + 2 Malonyl-CoA <=> 2-Methylquinolin-4-ol + 3 CO2 + 3 CoA (R12049, EC 2.3.1.-). Catalysed by acyl carrier protein: acp (TW518).
- L-Methionine <=> S-Adenosyl-L-methionine. Orthophosphate + Diphosphate + S-Adenosyl-L-methionine <=> ATP + L-Methionine + H2O (R00177, EC 2.5.1.6). Catalysed by S-adenosylmethionine synthetase: metK (TW409).
- Ammonia <=> L-Glutamine. ATP + L-Glutamate + Ammonia <=> ADP + Orthophosphate + L-Glutamine (R00253, EC 6.3.1.2). Catalysed by glutamine synthetase: glnA (TW509).

The pathway described above: Biosynthesis of secondary metabolites - Tropheryma whipplei TW08/27
KEGG pathway tws01110
Class: Pathway map
